1262914.0 (lanl/friendlyNets): Reactions with no subsystem
Organism: Phascolarctobacterium sp. CAG:207
161 reactions and 159 genes.

1. FACOAL160(ISO) (rxn05250_c0), EC 6.2.1.3
   fa6 + ATP + CoA => AMP + fa6coa + PPi  (cytosol)
   Genes: CDB45913.1 or CDB46418.1

2. DNA replication (rxn13783_c0)
   => DNA replication  (cytosol)
   Genes: (CDB46502.1 and CDB46908.1 and CDB45043.1 and CDB45595.1 and CDB46512.1 and CDB46914.1 and CDB46067.1 and CDB46459.1 and CDB46918.1 and CDB46511.1 and CDB46909.1 and CDB45202.1 and CDB45805.1 and CDB44917.1) or CDB45573.1 or CDB46436.1

3. biomass (bio1)
   0.00719528 Siroheme + 0.0251172 Phosphatidylglycerol dioctadecanoyl + 0.00719528 Sulfate + 0.00309563 Stearoyllipoteichoic acid (n=24), linked, glucose substituted + 0.00719528 Heme + 0.0251172 Stearoylcardiolipin (B. subtilis) + 0.00309563 tcam + 0.00719528 Ca2+ + 0.00309563 Stearoyllipoteichoic acid (n=24), linked, D-alanine substituted + 0.0116907 dGTP + 0.00719528 S-Adenosyl-L-methionine + 0.409331 Glycine + 0.176189 L-Phenylalanine + RNA transcription + Protein biosynthesis + 0.161028 L-Proline + 0.00719528 Calomide + 0.00719528 Mn2+ + 0.00719528 Tetrahydrofolate + 0.00719528 FAD + 0.0544956 L-Tryptophan + 0.0151845 TTP + 0.0424026 GTP + 0.00309563 glycerol teichoic acid (n=45), linked, unsubstituted + 0.11104 L-Tyrosine + 0.186842 L-Threonine + 0.00309563 Stearoyllipoteichoic acid (n=24), linked, unsubstituted + 0.267561 L-Alanine + 0.0261242 CTP + 0.261005 L-Glutamine + 0.0251172 phosphatidylethanolamine dioctadecanoyl + 41.2914 ATP + 0.00719528 NADP + 0.056954 L-Cysteine + 0.00719528 Fe2+ + 0.00719528 BIOT + 0.193398 L-Arginine + 0.00719528 Putrescine + 0.34746 L-Leucine + 0.00719528 UDP-N-acetylglucosamine + 0.00719528 CoA + 0.00719528 ACP + 0.00719528 Spermidine + 0.00309563 Stearoyllipoteichoic acid (n=24), linked, N-acetyl-D-glucosamine + 0.148326 L-Aspartate + 0.00719528 TPP + 0.00309563 glycerol teichoic acid (n=45), linked, D-ala substituted + 0.00719528 Mg + 0.00309563 Bactoprenyl diphosphate + 0.00719528 NAD + DNA replication + 0.261005 L-Glutamate + 0.00309563 Peptidoglycan polymer (n subunits) + 0.0151845 dATP + 0.00719528 FMN + 0.00719528 K+ + 0.216753 L-Serine + 0.00719528 GSH + 0.00719528 Zn2+ + 0.00719528 Menaquinone 8 + 0.307716 L-Valine + 0.148326 L-Asparagine + 41.257 H+ + 0.0819482 L-Histidine + 0.113498 L-Methionine + 0.00719528 Cl- + 0.0116907 dCTP + 0.00719528 Riboflavin + 0.270429 L-Isoleucine + 0.0282247 UTP + 0.00719528 5-Methyltetrahydrofolate + 0.00719528 fe3 + 0.323695 L-Lysine + 0.00719528 10-Formyltetrahydrofolate + 0.00309563 glycerol teichoic acid (n=45), linked, glucose substituted + 0.00719528 Ubiquinone-8 + 0.00719528 Co2+ + 0.00719528 Cu2+ + 0.00719528 Pyridoxal phosphate + 0.00719528 2-Demethylmenaquinone 8 => Biomass + 0.00719528 Cobinamide + 41.2498 Phosphate + 0.00719528 apo-ACP + 0.00719528 Dimethylbenzimidazole + 41.257 ADP + 0.0123825 Peptidoglycan polymer (n-1 subunits) + 45.354 H2O + 0.184897 PPi  (cytosol)

4. Teichoic acid (glucose substituted) export (rxn10195_c0), EC 3.6.3.40
   Prenol-45n teichoic acid-glucose substituted + Peptidoglycan polymer (n-1 subunits) <=> glycerol teichoic acid (n=45), linked, glucose substituted + H+ + Undecaprenylphosphate  (cytosol)
   Genes: CDB46408.1

5. Teichoic acid (unsubstituted) export (rxn10194_c0), EC 3.6.3.40
   Prenol-45n teichoic acid + Peptidoglycan polymer (n-1 subunits) <=> glycerol teichoic acid (n=45), linked, unsubstituted + H+ + Undecaprenylphosphate  (cytosol)
   Genes: CDB46408.1

6. Teichoic acid (D-alanine substituted) export (rxn10196_c0), EC 3.6.3.40
   Prenol-45n teichoic acid-alanine substituted + Peptidoglycan polymer (n-1 subunits) <=> glycerol teichoic acid (n=45), linked, D-ala substituted + H+ + Undecaprenylphosphate  (cytosol)
   Genes: CDB46408.1

7. Peptidoglycan subunit synthesis (rxn10199_c0)
   Undecaprenyl-diphospho-N-acetylmuramoyl--N-acetylglucosamine-L-ala-D-glu-meso-2-6-diaminopimeloyl-D-ala-D-ala + Peptidoglycan polymer (n-1 subunits) <=> Bactoprenyl diphosphate + Peptidoglycan polymer (n subunits)  (cytosol)
   Genes: CDB45977.1 or CDB45114.1

8. aminopeptidase (rxn12637_c0), EC 3.4.13.18
   H2O + gly-asp-L <=> Glycine + L-Aspartate  (cytosol)
   Genes: CDB46563.1 or CDB45031.1 or CDB45031.1 or CDB44955.1 or CDB46345.1

9. Gly-Phe aminopeptidase (rxn12846_c0), EC 3.4.11.2
   Gly-Phe + H2O <=> L-Phenylalanine + Glycine  (cytosol)
   Genes: CDB46563.1 or CDB45031.1 or CDB45031.1 or CDB44955.1 or CDB46345.1

10. aminopeptidase (rxn12641_c0), EC 3.4.13.18
   H2O + L-alanylglycine <=> L-Alanine + Glycine  (cytosol)
   Genes: CDB46563.1 or CDB45031.1 or CDB45031.1 or CDB44955.1 or CDB46345.1

11. Gly-Try aminopeptidase (rxn12847_c0), EC 3.4.11.2
   Gly-Tyr + H2O <=> L-Tyrosine + Glycine  (cytosol)
   Genes: CDB46563.1 or CDB45031.1 or CDB45031.1 or CDB44955.1 or CDB46345.1

12. aminopeptidase (rxn12646_c0), EC 3.4.13.18
   Gly-Gln + H2O <=> Glycine + L-Glutamine  (cytosol)
   Genes: CDB46563.1 or CDB45031.1 or CDB45031.1 or CDB44955.1 or CDB46345.1

13. Gly-Cys aminopeptidase (rxn12844_c0), EC 3.4.11.2
   Gly-Cys + H2O <=> Glycine + L-Cysteine  (cytosol)
   Genes: CDB46563.1 or CDB45031.1 or CDB45031.1 or CDB44955.1 or CDB46345.1

14. methionyl aminopeptidase (rxn12634_c0)
   gly-glu-L + H2O <=> L-Glutamate + Glycine  (cytosol)
   Genes: CDB46563.1 or CDB45031.1 or CDB45031.1 or CDB44955.1 or CDB46345.1

15. 10-Formyltetrahydrofolate:L-glutamate ligase (ADP-forming) (rxn01210_c0), EC 6.3.2.12, 6.3.2.17
   10-Formyltetrahydrofolate + ATP + L-Glutamate => Phosphate + 10-Formyl-THF-L-glutamate + ADP + H+  (cytosol)
   Genes: CDB46292.1 and CDB46292.1

16. methionyl aminopeptidase (rxn12640_c0)
   H2O + ala-L-glu-L <=> L-Glutamate + L-Alanine  (cytosol)
   Genes: CDB46563.1 or CDB45031.1 or CDB45031.1 or CDB44955.1 or CDB46345.1

17. methionyl aminopeptidase (rxn12644_c0)
   H2O + ala-L-Thr-L <=> L-Threonine + L-Alanine  (cytosol)
   Genes: CDB46563.1 or CDB45031.1 or CDB45031.1 or CDB44955.1 or CDB46345.1

18. aminopeptidase (rxn12639_c0), EC 3.4.13.18
   Ala-Gln + H2O <=> L-Alanine + L-Glutamine  (cytosol)
   Genes: CDB46563.1 or CDB45031.1 or CDB45031.1 or CDB44955.1 or CDB46345.1

19. aminopeptidase (rxn12633_c0), EC 3.4.13.18
   H2O + ala-L-asp-L <=> L-Alanine + L-Aspartate  (cytosol)
   Genes: CDB46563.1 or CDB45031.1 or CDB45031.1 or CDB44955.1 or CDB46345.1

20. aminopeptidase (rxn12642_c0), EC 3.4.13.18
   Ala-His + H2O <=> L-Alanine + L-Histidine  (cytosol)
   Genes: CDB46563.1 or CDB45031.1 or CDB45031.1 or CDB44955.1 or CDB46345.1

21. methionyl aminopeptidase (rxn12636_c0)
   met-L-ala-L + H2O + H+ <=> L-Alanine + L-Methionine  (cytosol)
   Genes: CDB46563.1 or CDB45031.1 or CDB45031.1 or CDB44955.1 or CDB46345.1

22. UDP-N-acetylmuramate-alanine ligase (rxn11251_c0)
   ATP + L-Alanine + UDP-MurNAc => H2O + ADP + Phosphate + UDP-N-acetylmuramoyl-L-alanine  (cytosol)

23. aminopeptidase (rxn12635_c0), EC 3.4.13.18
   H2O + Gly-Met <=> Glycine + L-Methionine  (cytosol)
   Genes: CDB46563.1 or CDB45031.1 or CDB45031.1 or CDB44955.1 or CDB46345.1

24. Gly-Leu aminopeptidase (rxn12845_c0), EC 3.4.11.2
   Gly-Leu + H2O <=> Glycine + L-Leucine  (cytosol)
   Genes: CDB46563.1 or CDB45031.1 or CDB45031.1 or CDB44955.1 or CDB46345.1

25. methionyl aminopeptidase (rxn12645_c0)
   H2O + gly-asn-L <=> Glycine + L-Asparagine  (cytosol)
   Genes: CDB46563.1 or CDB45031.1 or CDB45031.1 or CDB44955.1 or CDB46345.1

26. 1-tetradecanoyl-sn-glycerol 3-phosphate O-acyltransferase (n-C14:0) (rxn08084_c0), EC 2.3.1.51
   Myristoyl-ACP + 1-tetradecanoyl-sn-glycerol 3-phosphate + H+ => ACP + 1,2-ditetradecanoyl-sn-glycerol 3-phosphate  (cytosol)
   Genes: CDB46516.1

27. acyl-[acyl-carrier-protein] synthetase  (n-C16:1) (rxn08017_c0), EC 6.2.1.20
   hexadecenoate + ATP + ACP => Hexadecenoyl-ACP + PPi + AMP + 2 H+  (cytosol)
   Genes: CDB45193.1

28. laurate-[acyl-carrier-protein] ligase (rxn08020_c0), EC 6.2.1.20
   ddca + ATP + ACP => PPi + AMP + H+ + Dodecanoyl-ACP  (cytosol)
   Genes: CDB45193.1

29. glycerol-3-phosphate acyltransferase (C12:0) (rxn08546_c0), EC 2.3.1.15
   Glycerol-3-phosphate + Dodecanoyl-ACP => 1-dodecanoyl-sn-glycerol 3-phosphate + ACP  (cytosol)
   Genes: CDB45193.1

30. acyl-[acyl-carrier-protein] synthetase  (n-C14:1) (rxn08015_c0), EC 6.2.1.20
   tetradecenoate + ATP + ACP => PPi + AMP + 2 H+ + Tetradecenoyl-ACP  (cytosol)
   Genes: CDB45193.1

31. glycerol-3-phosphate acyltransferase (C14:1) (rxn08548_c0), EC 2.3.1.15
   Tetradecenoyl-ACP + 2 H+ + Glycerol-3-phosphate => 1-tetradec-7-enoyl-sn-glycerol 3-phosphate + ACP  (cytosol)
   Genes: CDB45193.1

32. CDP-diacylglycerol synthetase (n-C14:0) (rxn08307_c0), EC 2.7.7.41
   CTP + 1,2-ditetradecanoyl-sn-glycerol 3-phosphate => PPi + H+ + CDP-1,2-ditetradecanoylglycerol  (cytosol)
   Genes: CDB46430.1

33. Phosphatidylserine syntase (n-C14:0) (rxn09206_c0), EC 2.7.8.8
   CDP-1,2-ditetradecanoylglycerol + L-Serine => phosphatidylserine ditetradecanoyl + CMP + 2 H+  (cytosol)
   Genes: CDB46532.1

34. Phosphatidylserine decarboxylase (n-C14:0) (rxn09198_c0), EC 4.1.1.65
   2 H+ + phosphatidylserine ditetradecanoyl => phosphatidylethanolamine ditetradecanoyl + CO2  (cytosol)
   Genes: CDB46531.1

35. isohexadecanoyl-phosphatidate cytidylyltransferase (rxn10225_c0), EC 2.7.7.41
   1,2-diisohexadecanoyl-sn-glycerol 3-phosphate + CTP => PPi + H+ + CDP-1,2-diisohexadecanoylglycerol  (cytosol)
   Genes: CDB46430.1

36. isohexadecanoyl-CDPdiacylglycerol-serine O-phosphatidyltransferase (rxn10231_c0), EC 2.7.8.8
   CDP-1,2-diisohexadecanoylglycerol + L-Serine => Diisohexadecanoylphosphatidylserine + CMP + 2 H+  (cytosol)
   Genes: CDB46532.1

37. isohexadecanoyl-phosphatidylserine decarboxylase (rxn10237_c0), EC 4.1.1.65
   2 H+ + Diisohexadecanoylphosphatidylserine => Diisohexadecanoylphosphatidylethanolamine + CO2  (cytosol)
   Genes: CDB46531.1

38. 12-methyl-3-hydroxy-tetra-decanoyl-ACP hydro-lyase (rxn05377_c0), EC 4.2.1.0
   12-methyl-3-hydroxy-tetra-decanoyl-ACP <=> 12-methyl-trans-tetra-dec-2-enoyl-ACP + H2O  (cytosol)
   Genes: CDB46245.1

39. CDP-diacylglycerol synthetase (n-C14:1) (rxn08308_c0), EC 2.7.7.41
   1,2-ditetradec-7-enoyl-sn-glycerol 3-phosphate + CTP => CDP-1,2-ditetradec-7-enoylglycerol + PPi + H+  (cytosol)
   Genes: CDB46430.1

40. Phosphatidylserine syntase (n-C14:1) (rxn09207_c0), EC 2.7.8.8
   L-Serine + CDP-1,2-ditetradec-7-enoylglycerol => CMP + 2 H+ + phosphatidylserine ditetradec-7-enoyl  (cytosol)
   Genes: CDB46532.1

41. Phosphatidylserine decarboxylase (n-C14:1) (rxn09199_c0), EC 4.1.1.65
   phosphatidylserine ditetradec-7-enoyl + 2 H+ => phosphatidylethanolamine ditetradec-7-enoyl + CO2  (cytosol)
   Genes: CDB46531.1

42. O3-acetyl-L-serine:thiosulfate 2-amino-2-carboxyethyltransferase (reducing, L-cysteine-forming) (rxn05733_c0), EC 2.5.1.47, 2.5.1.49
   H2S2O3 + O-Acetyl-L-serine + trdrd => Acetate + Sulfite + H+ + L-Cysteine + trdox  (cytosol)
   Genes: CDB45757.1

43. citrate oxaloacetate-lyase (forming acetate from the pro-S carboxymethyl group of citrate) (rxn00265_c0), EC 4.1.3.6
   Citrate <=> Acetate + Oxaloacetate  (cytosol)
   Genes: CDB46050.1 or CDB46051.1

44. biotin-carboxyl-carrier-protein:carbon-dioxide ligase (ADP-forming) (rxn06672_c0), EC 6.3.4.14
   H2CO3 + Holo-[carboxylase] + ATP => Carboxybiotin-carboxyl-carrier protein + ADP + Phosphate + H+  (cytosol)
   Genes: CDB46061.1 or CDB46848.1

45. NADH dehydrogenase (menaquinone-8 & 0 protons) (rxn08971_c0), EC 1.6.5.3
   Menaquinone 8 + NADH + H+ => Menaquinol 8 + NAD  (cytosol)
   Genes: CDB46043.1

46. 7-methyl-3-hydroxy-octanoyl-ACP hydro-lyase (rxn05390_c0), EC 4.2.1.0
   7-methyl-3-hydroxy-octanoyl-ACP <=> 7-methyl-trans-oct-2-enoyl-ACP + H2O  (cytosol)
   Genes: CDB46245.1

47. NAD kinase (dTTP) (rxn10060_c0), EC 2.7.1.23
   TTP + NAD => dTDP + NADP + H+  (cytosol)
   Genes: CDB46357.1

48. palmitoyl-lipoteichoic acid synthesis (n=24), linked, N-acetylglucosamine substituted (rxn10307_c0), EC 2.7.8.-
   Palmitoyllipoteichoic acid (n=24), linked, unsubstituted + 24 UDP-N-acetylglucosamine <=> Palmitoyllipoteichoic acid (n=24), linked, N-acetyl-D-glucosamine + 24 UDP  (cytosol)
   Genes: CDB46213.1

49. methionyl aminopeptidase (rxn12638_c0)
   gly-pro-L + H2O => Glycine + L-Proline  (cytosol)
   Genes: CDB46563.1 or CDB45031.1 or CDB45031.1 or CDB44955.1 or CDB46345.1

50. FACOAL150(anteiso) (rxn05248_c0), EC 6.2.1.3
   fa4 + ATP + CoA => fa4coa + PPi + AMP  (cytosol)
   Genes: CDB45913.1 or CDB46418.1

51. isotetradecanoyl-phosphatidate cytidylyltransferase (rxn10222_c0), EC 2.7.7.41
   1,2-diisotetradecanoyl-sn-glycerol 3-phosphate + CTP => PPi + H+ + CDP-1,2-diisotetradecanoylglycerol  (cytosol)
   Genes: CDB46430.1

52. isotetradecanoyl-CDPdiacylglycerol-serine O-phosphatidyltransferase (rxn10228_c0), EC 2.7.8.8
   CDP-1,2-diisotetradecanoylglycerol + L-Serine => Diisotetradecanoylphosphatidylserine + CMP + 2 H+  (cytosol)
   Genes: CDB46532.1

53. isotetradecanoyl-phosphatidylserine decarboxylase (rxn10234_c0), EC 4.1.1.65
   2 H+ + Diisotetradecanoylphosphatidylserine => Diisotetradecanoylphosphatidylethanolamine + CO2  (cytosol)
   Genes: CDB46531.1

54. lactate oxidation (rxn08792_c0), EC 1.1.2.3
   L-Lactate + Ubiquinone-8 => Ubiquinol-8 + Pyruvate  (cytosol)
   Genes: CDB45765.1

55. UTP:pyruvate 2-O-phosphotransferase (rxn00460_c0), EC 2.7.1.40
   UTP + Pyruvate => UDP + Phosphoenolpyruvate + H+  (cytosol)
   Genes: CDB45599.1

56. pyruvate ferredoxin oxidoreductase (rxn05938_c0), EC 1.2.7.1
   Reducedferredoxin + CO2 + Acetyl-CoA + H+ <=> Oxidizedferredoxin + CoA + Pyruvate  (cytosol)
   Genes: CDB46149.1

57. CTP:pyruvate 2-O-phosphotransferase (rxn00411_c0), EC 2.7.1.40
   Pyruvate + CTP => Phosphoenolpyruvate + H+ + CDP  (cytosol)
   Genes: CDB45599.1

58. anteisopentadecanoyl-lipoteichoic acid synthesis (n=24), linked, N-acetylglucosamine substituted (rxn10314_c0), EC 2.7.8.-
   Anteisopentadecanoyllipoteichoic acid (n=24), linked, unsubstituted + 24 UDP-N-acetylglucosamine <=> Anteisopentadecanoyllipoteichoic acid (n=24), linked, N-acetyl-D-glucosamine + 24 UDP  (cytosol)
   Genes: CDB46213.1

59. guanylate kinase (GMP:dATP) (rxn09562_c0)
   H+ + dATP + GMP <=> GDP + dADP  (cytosol)
   Genes: CDB46455.1

60. 6-methyl-3-hydroxy-octanoyl-ACP hydro-lyase (rxn05365_c0), EC 4.2.1.0
   6-methyl-3-hydroxy-octanoyl-ACP <=> 6-methyl-trans-oct-2-enoyl-ACP + H2O  (cytosol)
   Genes: CDB46245.1

61. RNA transcription (rxn13784_c0)
   => RNA transcription  (cytosol)
   Genes: (CDB45021.1 or CDB45022.1) and CDB46906.1 and CDB45196.1 and CDB45574.1 and CDB47030.1 and (CDB45021.1 or CDB45022.1) and CDB46440.1

62. 3-hydroxyacyl-[acyl-carrier-protein] dehydratase (n-C18:1) (rxn07980_c0), EC 4.2.1.61
   (R)-3-hydroxy-cis-vacc-11-enoyl-[acyl-carrier protein] <=> trans-3-cis-11-vacceoyl-[acyl-carrier protein] + H2O  (cytosol)
   Genes: CDB46245.1

63. CDP-diacylglycerol synthetase (n-C12:0) (rxn08306_c0), EC 2.7.7.41
   1,2-didodecanoyl-sn-glycerol 3-phosphate + CTP => CDP-1,2-didodecanoylglycerol + PPi + H+  (cytosol)
   Genes: CDB46430.1

64. Phosphatidylserine syntase (n-C12:0) (rxn09205_c0), EC 2.7.8.8
   L-Serine + CDP-1,2-didodecanoylglycerol => CMP + 2 H+ + phosphatidylserine didodecanoyl  (cytosol)
   Genes: CDB46532.1

65. Phosphatidylserine decarboxylase (n-C12:0) (rxn09197_c0), EC 4.1.1.65
   phosphatidylserine didodecanoyl + 2 H+ => phosphatidylethanolamine didodecanoyl + CO2  (cytosol)
   Genes: CDB46531.1

66. aminopeptidase (rxn12643_c0), EC 3.4.13.18
   Ala-Leu + H2O => L-Alanine + L-Leucine  (cytosol)
   Genes: CDB46563.1 or CDB45031.1 or CDB45031.1 or CDB44955.1 or CDB46345.1

67. FACOAL170(anteiso) (rxn05251_c0), EC 6.2.1.3
   fa12 + ATP + CoA => fa12coa + PPi + AMP  (cytosol)
   Genes: CDB45913.1 or CDB46418.1

68. Protein biosynthesis (rxn13782_c0)
   => Protein biosynthesis  (cytosol)
   Genes: CDB45229.1 or CDB46064.1 or CDB45026.1 or (CDB45118.1 and CDB46054.1 and CDB45801.1 and CDB45867.1 and CDB45042.1 and CDB45334.1 and CDB45024.1 and CDB47053.1 and CDB45241.1 and CDB47039.1 and CDB47041.1 and CDB46423.1 and CDB45562.1 and CDB46970.1 and CDB46974.1 and CDB47033.1 and CDB47021.1 and CDB45117.1 and CDB47049.1 and CDB45187.1 and CDB46971.1 and CDB47052.1 and CDB47057.1 and CDB44938.1 and CDB47022.1 and CDB47056.1 and CDB46291.1 and CDB46950.1 and CDB46075.1 and CDB47046.1 and CDB44937.1 and CDB46907.1 and CDB45727.1 and CDB46510.1 and CDB47054.1 and CDB44939.1 and CDB47044.1 and CDB45651.1 and CDB47038.1 and CDB45212.1 and CDB47055.1 and CDB46997.1 and CDB45029.1 and CDB46337.1 and CDB47050.1 and CDB46461.1 and CDB45549.1 and CDB47047.1 and CDB45206.1 and CDB45025.1 and CDB47042.1 and CDB45868.1 and CDB47043.1 and CDB45044.1 and CDB47034.1 and CDB45227.1 and CDB46963.1 and CDB46448.1 and CDB47040.1 and CDB47029.1 and (CDB45041.1 or CDB47031.1) and (CDB45828.1 or CDB45333.1) and CDB46203.1 and CDB46489.1 and CDB45228.1 and CDB46964.1 and CDB47032.1 and CDB47051.1 and CDB45809.1 and CDB47048.1 and CDB45239.1 and CDB47045.1) or CDB45023.1

69. polyphosphate kinase (rxn09176_c0), EC 2.7.4.1
   ATP + Phosphate <=> ADP + PPi  (cytosol)
   Genes: CDB46098.1

70. CDP-diacylglycerol synthetase (n-C16:1) (rxn08310_c0), EC 2.7.7.41
   1,2-dihexadec-9-enoyl-sn-glycerol 3-phosphate + CTP => PPi + H+ + CDP-1,2-dihexadec-9-enoylglycerol  (cytosol)
   Genes: CDB46430.1

71. Phosphatidylserine syntase (n-C16:1) (rxn09209_c0), EC 2.7.8.8
   CDP-1,2-dihexadec-9-enoylglycerol + L-Serine => phosphatidylserine dihexadec-9-enoyl + CMP + 2 H+  (cytosol)
   Genes: CDB46532.1

72. Phosphatidylserine decarboxylase (n-C16:1) (rxn09201_c0), EC 4.1.1.65
   2 H+ + phosphatidylserine dihexadec-9-enoyl => phosphatidylethanolamine dihexadec-9enoyl + CO2  (cytosol)
   Genes: CDB46531.1

73. anteisopentadecanoyl-phosphatidate cytidylyltransferase (rxn10224_c0), EC 2.7.7.41
   1,2-dianteisopentadecanoyl-sn-glycerol 3-phosphate + CTP => PPi + H+ + CDP-1,2-dianteisopentadecanoylglycerol  (cytosol)
   Genes: CDB46430.1

74. anteisopentadecanoyl-CDPdiacylglycerol-serine O-phosphatidyltransferase (rxn10230_c0), EC 2.7.8.8
   CDP-1,2-dianteisopentadecanoylglycerol + L-Serine => Dianteisopentadecanoylphosphatidylserine + CMP + 2 H+  (cytosol)
   Genes: CDB46532.1

75. anteisopentadecanoyl-phosphatidylserine decarboxylase (rxn10236_c0), EC 4.1.1.65
   2 H+ + Dianteisopentadecanoylphosphatidylserine => Dianteisopentadecanoylphosphatidylethanolamine + CO2  (cytosol)
   Genes: CDB46531.1

76. N-Acetyl-D-glucosamine(anhydrous)N-Acetylmuramyl-tripeptide amidase (rxn08073_c0)
   N-Acetyl-D-glucosamine(anhydrous)N-Acetylmuramyl-tripeptide + H2O <=> L-alanine-D-glutamate-meso-2,6-diaminoheptanedioate + N-Acetyl-D-glucosamine(anhydrous)N-Acetylmuramic acid  (cytosol)
   Genes: CDB45142.1 or CDB45608.1 or CDB46693.1 or CDB45840.1 or CDB46708.1

77. anhydrous-N-Acetylmuramyl-tripeptide amidase (rxn08123_c0)
   1,6-anhydrous-N-Acetylmuramyl-tripeptide + H2O <=> 1,6-anhydrous-N-Acetylmuramate + L-alanine-D-glutamate-meso-2,6-diaminoheptanedioate  (cytosol)
   Genes: CDB45142.1 or CDB45608.1 or CDB46693.1 or CDB45840.1 or CDB46708.1

78. anhydrous-N-Acetylmuramyl-tetrapeptide amidase (rxn08124_c0)
   1,6-anhydrous-N-Acetylmuramyl-tetrapeptide + H2O <=> L-alanine-D-glutamate-meso-2,6-diaminoheptanedioate-D-alanine + 1,6-anhydrous-N-Acetylmuramate  (cytosol)
   Genes: CDB45142.1 or CDB45608.1 or CDB46693.1 or CDB45840.1 or CDB46708.1

79. N-Acetyl-D-glucosamine(anhydrous)N-Acetylmuramyl-tetrapeptide amidase (rxn08076_c0)
   N-Acetyl-D-glucosamine(anhydrous)N-Acetylmuramyl-tetrapeptide + H2O <=> L-alanine-D-glutamate-meso-2,6-diaminoheptanedioate-D-alanine + N-Acetyl-D-glucosamine(anhydrous)N-Acetylmuramic acid  (cytosol)
   Genes: CDB45142.1 or CDB45608.1 or CDB46693.1 or CDB45840.1 or CDB46708.1

80. NADH:hydrogen-peroxide oxidoreductase (rxn00066_c0), EC 1.11.1.1
   NADH + H2O2 + H+ => 2 H2O + NAD  (cytosol)
   Genes: CDB45307.1 or CDB45308.1

81. fatty-acid--CoA ligase (hexadecenoate), peroxisomal (rxn09450_c0)
   ATP + CoA + hexadecenoate => Hexadecenoyl-CoA + PPi + AMP  (cytosol)
   Genes: CDB45913.1 or CDB46418.1

82. 1-octadec-7-enoyl-sn-glycerol 3-phosphate O-acyltransferase (n-C18:1) (rxn08089_c0), EC 2.3.1.51
   Octadecenoyl-ACP + 1-octadec-11-enoyl-sn-glycerol 3-phosphate + H+ => 1,2-dioctadec-11-enoyl-sn-glycerol 3-phosphate + ACP  (cytosol)
   Genes: CDB46516.1

83. CDP-diacylglycerol synthetase (n-C18:1) (rxn08312_c0), EC 2.7.7.41
   CTP + 1,2-dioctadec-11-enoyl-sn-glycerol 3-phosphate => CDP-1,2-dioctadec-11-enoylglycerol + PPi + H+  (cytosol)
   Genes: CDB46430.1

84. Phosphatidylserine syntase (n-C18:1) (rxn09211_c0), EC 2.7.8.8
   L-Serine + CDP-1,2-dioctadec-11-enoylglycerol => phosphatidylserine dioctadec-11-enoyl + CMP + 2 H+  (cytosol)
   Genes: CDB46532.1

85. Phosphatidylserine decarboxylase (n-C18:1) (rxn09203_c0), EC 4.1.1.65
   2 H+ + phosphatidylserine dioctadec-11-enoyl => phosphatidylethanolamine dioctadec-11-enoyl + CO2  (cytosol)
   Genes: CDB46531.1

86. 13-methyl-3-hydroxy-tetra-decanoyl-ACP hydro-lyase (rxn05402_c0), EC 4.2.1.0
   13-methyl-3-hydroxy-tetra-decanoyl-ACP <=> 13-methyl-trans-tetra-dec-2-enoyl-ACP + H2O  (cytosol)
   Genes: CDB46245.1

87. anteisoheptadecanoyl-phosphatidate cytidylyltransferase (rxn10221_c0), EC 2.7.7.41
   1,2-dianteisoheptadecanoyl-sn-glycerol 3-phosphate + CTP => PPi + H+ + CDP-1,2-dianteisoheptadecanoylglycerol  (cytosol)
   Genes: CDB46430.1

88. anteisoheptadecanoyl-CDPdiacylglycerol-serine O-phosphatidyltransferase (rxn10227_c0), EC 2.7.8.8
   CDP-1,2-dianteisoheptadecanoylglycerol + L-Serine => Dianteisoheptadecanoylphosphatidylserine + CMP + 2 H+  (cytosol)
   Genes: CDB46532.1

89. anteisoheptadecanoyl-phosphatidylserine decarboxylase (rxn10233_c0), EC 4.1.1.65
   2 H+ + Dianteisoheptadecanoylphosphatidylserine => Dianteisoheptadecanoylphosphatidylethanolamine + CO2  (cytosol)
   Genes: CDB46531.1

90. 3-hydroxyacyl-[acyl-carrier-protein] dehydratase (n-C18:0) (rxn07979_c0), EC 4.2.1.61
   R-3-Hydroxyoctadecanoyl-acyl-carrierprotein- <=> trans-octadec-2-enoyl-[acyl-carrier protein] + H2O  (cytosol)
   Genes: CDB46245.1

91. teichuronic acid (n=45), unlinked, GalNAc-GlcA repeated (rxn09996_c0)
   45 UDPglucuronate + 45 UDP-N-acetyl-D-galactosamine <=> teichuronic acid (GlcA + GalNac, 45 repeating unit) + 45 UDP + 45 UMP  (cytosol)
   Genes: CDB45786.1 and CDB45788.1

92. 3-Oxooctodecanoyl-ACP:malonyl-[acyl-carrier-protein] C-acyltransferase (decarboxylating) (rxn05460_c0), EC 2.3.1.0
   hexadecanoyl-acp + Malonyl-acyl-carrierprotein- => CO2 + ACP + 3-Oxooctodecanoyl-ACP  (cytosol)
   Genes: CDB45195.1

93. 3-Hydroxyoctodecanoyl-ACP:NADP+ oxidoreductase (rxn05461_c0), EC 1.1.1.0
   3-Oxooctodecanoyl-ACP + NADPH + H+ <=> 3-Hydroxyoctodecanoyl-ACP + NADP  (cytosol)
   Genes: CDB45192.1

94. trans-Octodec-2-enoyl-ACP hydro-lyase (rxn05462_c0), EC 4.2.1.0
   3-Hydroxyoctodecanoyl-ACP <=> trans-Octodec-2-enoyl-ACP + H2O  (cytosol)
   Genes: CDB46245.1

95. isopentadecanoyl-lipoteichoic acid synthesis (n=24), linked, N-acetylglucosamine substituted (rxn10313_c0), EC 2.7.8.-
   Isopentadecanoyllipoteichoic acid (n=24), linked, unsubstituted + 24 UDP-N-acetylglucosamine <=> Isopentadecanoyllipoteichoic acid (n=24), linked, N-acetyl-D-glucosamine + 24 UDP  (cytosol)
   Genes: CDB46213.1

96. L-Lactate dehydrogenase (menaquinone) (rxn08793_c0), EC 1.1.2.3
   L-Lactate + Menaquinone 8 => Pyruvate + Menaquinol 8  (cytosol)
   Genes: CDB45765.1

97. 9-methyl-3-hydroxy-decanoyl-ACP hydro-lyase (rxn05394_c0), EC 4.2.1.0
   9-methyl-3-hydroxy-decanoyl-ACP <=> 9-methyl-trans-dec-2-enoyl-ACP + H2O  (cytosol)
   Genes: CDB46245.1

98. FACOAL140(ISO) (rxn05247_c0), EC 6.2.1.3
   fa1 + ATP + CoA => fa1coa + PPi + AMP  (cytosol)
   Genes: CDB45913.1 or CDB46418.1

99. malonate carboxy-lyase (biotin-independent/biotin-dependent) (rxn12206_c0), EC 4.1.1.88, 4.1.1.89
   H+ + Malonate => CO2 + Acetate  (cytosol)
   Genes: CDB46844.1 or CDB46843.1 or CDB46846.1

100. CDP-diacylglycerol synthetase (n-C16:0) (rxn08309_c0), EC 2.7.7.41
   1,2-dihexadecanoyl-sn-glycerol 3-phosphate + CTP => CDP-1,2-dihexadecanoylglycerol + PPi + H+  (cytosol)
   Genes: CDB46430.1

101. Phosphatidylserine syntase (n-C16:0) (rxn09208_c0), EC 2.7.8.8
   L-Serine + CDP-1,2-dihexadecanoylglycerol => CMP + 2 H+ + phosphatidylserine dihexadecanoyl  (cytosol)
   Genes: CDB46532.1

102. Phosphatidylserine decarboxylase (n-C16:0) (rxn09200_c0), EC 4.1.1.65
   phosphatidylserine dihexadecanoyl + 2 H+ => phosphatidylethanolamine dihexadecanoyl + CO2  (cytosol)
   Genes: CDB46531.1

103. Glycolate oxidase (rxn08655_c0)
   Glycolate + Ubiquinone-8 <=> Glyoxalate + Ubiquinol-8  (cytosol)
   Genes: CDB44920.1 or CDB44921.1

104. RXN-13329 (rxn23589_c0)
   NH3 + Glyoxalate => H2O + Iminoglycine  (cytosol)

105. FACOAL170(ISO) (rxn05252_c0), EC 6.2.1.3
   fa11 + ATP + CoA => fa11coa + PPi + AMP  (cytosol)
   Genes: CDB45913.1 or CDB46418.1

106. D-glucose-6-phosphate aldose-ketose-isomerase (rxn00558_c0), EC 5.3.1.9
   D-glucose-6-phosphate <=> D-fructose-6-phosphate  (cytosol)
   Genes: CDB45979.1

107. FACOAL150(ISO) (rxn05249_c0), EC 6.2.1.3
   fa3 + ATP + CoA => fa3coa + PPi + AMP  (cytosol)
   Genes: CDB45913.1 or CDB46418.1

108. isopentadecanoyl-phosphatidate cytidylyltransferase (rxn10223_c0), EC 2.7.7.41
   1,2-diisopentadecanoyl-sn-glycerol 3-phosphate + CTP => PPi + H+ + CDP-1,2-diisopentadecanoylglycerol  (cytosol)
   Genes: CDB46430.1

109. isopentadecanoyl-CDPdiacylglycerol-serine O-phosphatidyltransferase (rxn10229_c0), EC 2.7.8.8
   CDP-1,2-diisopentadecanoylglycerol + L-Serine => CMP + 2 H+ + Diisopentadecanoylphosphatidylserine  (cytosol)
   Genes: CDB46532.1

110. isopentadecanoyl-phosphatidylserine decarboxylase (rxn10235_c0), EC 4.1.1.65
   Diisopentadecanoylphosphatidylserine + 2 H+ => Diisopentadecanoylphosphatidylethanolamine + CO2  (cytosol)
   Genes: CDB46531.1

111. Dihydrolipoamide:NAD+ oxidoreductase (rxn01241_c0), EC 1.8.1.4
   Dihydrolipoamide + NAD <=> Lipoamide + NADH + H+  (cytosol)
   Genes: CDB46782.1

112. Glycolate oxidase (rxn08656_c0)
   Glycolate + Menaquinone 8 => Glyoxalate + Menaquinol 8  (cytosol)
   Genes: CDB44920.1 or CDB44921.1

113. isohexadecanoyl-lipoteichoic acid synthesis (n=24), linked, N-acetylglucosamine substituted (rxn10315_c0), EC 2.7.8.-
   Isohexadecanoyllipoteichoic acid (n=24), linked, unsubstituted + 24 UDP-N-acetylglucosamine <=> Isohexadecanoyllipoteichoic acid (n=24), linked, N-acetyl-D-glucosamine + 24 UDP  (cytosol)
   Genes: CDB46213.1

114. glycerol-3-phosphate acyltransferase (C16:0) (rxn08549_c0), EC 2.3.1.15
   Palmitoyl-ACP + 2 H+ + Glycerol-3-phosphate => 1-hexadecanoyl-sn-glycerol 3-phosphate + ACP  (cytosol)
   Genes: CDB45193.1

115. 3-hydroxyacyl-[acyl-carrier-protein] dehydratase (n-C14:1) (rxn07977_c0), EC 4.2.1.61
   (R)-3-hydroxy-cis-myristol-7-eoyl-[acyl-carrier protein] <=> trans-3-cis-7-myristoleoyl-[acyl-carrier protein] + H2O  (cytosol)
   Genes: CDB46245.1

116. Acetamide amidohydrolase (rxn00231_c0), EC 3.5.1.4
   Acetamide + H2O => NH3 + Acetate  (cytosol)
   Genes: CDB46653.1

117. hydrogen peroxide reductase (thioredoxin) (rxn09296_c0), EC 1.11.1.-
   H2O2 + trdrd => 2 H2O + trdox  (cytosol)
   Genes: CDB46437.1

118. myristoyl-lipoteichoic acid synthesis (n=24), linked, N-acetylglucosamine substituted (rxn10308_c0), EC 2.7.8.-
   Myristoyllipoteichoic acid (n=24), linked, unsubstituted + 24 UDP-N-acetylglucosamine <=> Myristoyllipoteichoic acid (n=24), linked, N-acetyl-D-glucosamine + 24 UDP  (cytosol)
   Genes: CDB46213.1

119. 4-amino-2-methyl-5-phosphomethylpyrimidine synthetase (rxn08131_c0)
   H2O + NAD + AIR <=> NADH + 2 Formate + 4 H+ + 4-Amino-5-phosphomethyl-2-methylpyrimidine  (cytosol)
   Genes: CDB46157.1

120. isoheptadecanoyl-phosphatidate cytidylyltransferase (rxn10220_c0), EC 2.7.7.41
   1,2-diisoheptadecanoyl-sn-glycerol 3-phosphate + CTP => PPi + H+ + CDP-1,2-diisoheptadecanoylglycerol  (cytosol)
   Genes: CDB46430.1

121. isoheptadecanoyl-CDPdiacylglycerol-serine O-phosphatidyltransferase (rxn10226_c0), EC 2.7.8.8
   CDP-1,2-diisoheptadecanoylglycerol + L-Serine => Diisoheptadecanoylphosphatidylserine + CMP + 2 H+  (cytosol)
   Genes: CDB46532.1

122. isoheptadecanoyl-phosphatidylserine decarboxylase (rxn10232_c0), EC 4.1.1.65
   2 H+ + Diisoheptadecanoylphosphatidylserine => Diisoheptadecanoylphosphatidylethanolamine + CO2  (cytosol)
   Genes: CDB46531.1

123. isotetradecanoyl-lipoteichoic acid synthesis (n=24), linked, N-acetylglucosamine substituted (rxn10312_c0), EC 2.7.8.-
   Isotetradecanoyllipoteichoic acid (n=24), linked, unsubstituted + 24 UDP-N-acetylglucosamine <=> Isotetradecanoyllipoteichoic acid (n=24), linked, N-acetyl-D-glucosamine + 24 UDP  (cytosol)
   Genes: CDB46213.1

124. polyphosphate kinase (rxn00104_c0), EC 2.7.4.1
   ATP + PPi + H+ <=> ADP + Triphosphate  (cytosol)
   Genes: CDB46098.1

125. adenylate kinase (Inorganic triphosphate) (rxn10052_c0)
   AMP + Triphosphate <=> ADP + PPi  (cytosol)
   Genes: CDB47036.1

126. rxn42230_c0, EC 2.5.1.17
   Reduced-Flavoproteins + 2 Cbi(II) + 2 ATP <=> Oxidized-Flavoproteins + 3 H+ + 2 Triphosphate + 2 Adenosyl cobinamide  (cytosol)
   Genes: CDB46592.1 or CDB46520.1 or CDB46624.1

127. fatty-acid--CoA ligase (octadecenoate) (rxn09448_c0)
   octadecenoate + ATP + CoA => Octadecenoyl-CoA + PPi + AMP  (cytosol)
   Genes: CDB45913.1 or CDB46418.1

128. Nucleoside triphosphate pyrophosphorylase (dttp) (rxn09014_c0), EC 3.6.1.-
   H2O + TTP => PPi + 2 H+ + dTMP  (cytosol)
   Genes: CDB46068.1

129. (S)-2-Aceto-2-hydroxybutanoate pyruvate-lyase (carboxylating) (rxn03194_c0), EC 2.2.1.6
   2-Oxobutyrate + 2-Hydroxyethyl-ThPP <=> TPP + 2-Aceto-2-hydroxybutanoate  (cytosol)
   Genes: CDB45292.1 and (CDB45297.1 or CDB45045.1)

130. rxn04132 (rxn04132_c0)
   5-Hydroxyisourate + H2O => CO2 + H+ + (R)-Allantoin  (cytosol)

131. rxn04133 (rxn04133_c0)
   H2O + 5-Hydroxyisourate => Allantoin + CO2 + H+  (cytosol)

132. rxn12008 (rxn12008_c0), EC 2.5.1.-
   all-trans-Heptaprenyl diphosphate + Isopentenyldiphosphate => Farnesylfarnesylgeraniol + PPi + H+  (cytosol)

133. O-Succinylbenzoyl-CoA 1,4-dihydroxy-2-naphthoate-lyase (rxn02898_c0), EC 4.1.3.36
   Succinylbenzoyl-CoA => CoA + 1-4-Dihydroxy-2-naphthoate  (cytosol)

134. TECA4S (rxn10197_c0)
   H2O + 30 UDP-glucose + 30 UDP-N-acetyl-D-galactosamine => 30 UDP + 30 H+ + 30 UMP + tcam  (cytosol)

135. NCAIR synthetase and NCAIR mutase (rxn05229_c0)
   ATP + H2CO3 + AIR => ADP + Phosphate + H+ + 5'-Phosphoribosyl-4-carboxy-5-aminoimidazole  (cytosol)

136. Hydrogen sulfide oxidation (rxn08688_c0)
   2 O2 + H2S => Sulfate + H+  (cytosol)

137. stearoyl-UDP-glucosyltransferase (monoglucosyl) (rxn10282_c0)
   1,2-Diacyl-sn-glycerol dioctadecanoyl + UDP-glucose => Monoglucosyl-1,2 distearoylglycerol + UDP  (cytosol)

138. stearoyl-UDP-glucosyltransferase (diglucosyl) (rxn10273_c0)
   UDP-glucose + Monoglucosyl-1,2 distearoylglycerol => UDP + Diglucosyl-1,2 distearoylglycerol  (cytosol)

139. stearoyl-lipoteichoic acid synthesis (n=24), linked, unsubstituted (rxn10291_c0), EC 2.7.8.12
   24 CDPglycerol + Diglucosyl-1,2 distearoylglycerol => 24 CMP + 24 H+ + Stearoyllipoteichoic acid (n=24), linked, unsubstituted  (cytosol)

140. stearoyl-lipoteichoic acid synthesis (n=24), linked, N-acetylglucosamine substituted (rxn10309_c0), EC 2.7.8.-
   Stearoyllipoteichoic acid (n=24), linked, unsubstituted + 24 UDP-N-acetylglucosamine <=> Stearoyllipoteichoic acid (n=24), linked, N-acetyl-D-glucosamine + 24 UDP  (cytosol)
   Genes: CDB46213.1

141. stearoyl-lipoteichoic acid synthesis (n=24), linked, glucose substituted (rxn10300_c0), EC 2.4.1.52
   24 UDP-glucose + Stearoyllipoteichoic acid (n=24), linked, unsubstituted => 24 UDP + Stearoyllipoteichoic acid (n=24), linked, glucose substituted  (cytosol)

142. stearoyl-lipoteichoic acid synthesis (n=24), unlinked, D-alanine substituted (rxn10318_c0)
   24 ATP + 24 D-Alanine + Stearoyllipoteichoic acid (n=24), linked, unsubstituted => 24 PPi + 24 AMP + 48 H+ + Stearoyllipoteichoic acid (n=24), linked, D-alanine substituted  (cytosol)

143. diacylglycerol kinase (n-C18:0) (rxn08299_c0), EC 2.7.1.107
   ATP + 1,2-Diacyl-sn-glycerol dioctadecanoyl => ADP + 1,2-dioctadecanoyl-sn-glycerol 3-phosphate  (cytosol)

144. CDP-diacylglycerol synthetase (n-C18:0) (rxn08311_c0), EC 2.7.7.41
   1,2-dioctadecanoyl-sn-glycerol 3-phosphate + CTP => CDP-1,2-dioctadecanoylglycerol + PPi + H+  (cytosol)
   Genes: CDB46430.1

145. Phosphatidylserine syntase (n-C18:0) (rxn09210_c0), EC 2.7.8.8
   L-Serine + CDP-1,2-dioctadecanoylglycerol => CMP + 2 H+ + phosphatidylserine dioctadecanoyl  (cytosol)
   Genes: CDB46532.1

146. Phosphatidylserine decarboxylase (n-C18:0) (rxn09202_c0), EC 4.1.1.65
   phosphatidylserine dioctadecanoyl + 2 H+ => phosphatidylethanolamine dioctadecanoyl + CO2  (cytosol)
   Genes: CDB46531.1

147. Phosphatidylglycerol synthase (n-C18:0) (rxn09113_c0), EC 2.7.8.5
   Glycerol-3-phosphate + CDP-1,2-dioctadecanoylglycerol => CMP + Phosphatidylglycerophosphate dioctadecanoyl  (cytosol)

148. phosphatidylglycerol phosphate phosphatase (n-C18:0) (rxn09106_c0), EC 3.1.3.27
   Phosphatidylglycerophosphate dioctadecanoyl + H2O => Phosphate + H+ + Phosphatidylglycerol dioctadecanoyl  (cytosol)

149. stearoyl-cardiolipin synthase (rxn10336_c0)
   2 Phosphatidylglycerol dioctadecanoyl => Glycerol + Stearoylcardiolipin (B. subtilis)  (cytosol)

150. Adenosine 3',5'-bisphosphate 3'-phosphohydrolase (rxn00137_c0), EC 3.1.3.7
   H2O + Adenosine 3-5-bisphosphate => Phosphate + AMP  (cytosol)

151. 1,4-alpha-glucan-branching enzyme (rxn05740_c0)
   Phosphate + Glycogen => Glucose-1-phosphate + glycogen(n-1)  (cytosol)

152. CDP-glycerol:poly(glycerophosphate) glycerophosphotransferase (rxn10192_c0), EC 2.7.8.12
   45 CDPglycerol + N-Acetyl-beta-D-mannosaminyl-1,4-N-acetyl-D- glucosaminyldiphosphoundecaprenol => 45 CMP + 45 H+ + Prenol-45n teichoic acid  (cytosol)

153. Poly(glycerol-phosphate) alpha-glucosyltransferase (rxn10193_c0), EC 2.4.1.52
   45 UDP-glucose + Prenol-45n teichoic acid => 45 UDP + Prenol-45n teichoic acid-glucose substituted  (cytosol)

154. D-alanine-poly(phosphoribitol) ligase (rxn10191_c0), EC 6.1.1.13
   45 ATP + 45 D-Alanine + Prenol-45n teichoic acid => 45 PPi + 45 AMP + 90 H+ + Prenol-45n teichoic acid-alanine substituted  (cytosol)

155. riboflavin synthase alpha chain (rxn11279_c0)
   5-Amino-6--5-phosphoribitylaminouracil + 4--1-D-Ribitylamino-5-aminouracil => Phosphate + 2 6-7-Dimethyl-8--1-D-ribityllumazine  (cytosol)

156. 3-oxoacyl-[acyl-carrier-protein] reductase (rxn12943_c0)
   NADPH + H+ + 3-oxotetradecanoyl-acp => 3-hydroxytetradecanoyl-acp + NADP  (cytosol)

157. 3-hydroxyacyl-[acyl-carrier-protein] dehydrase (rxn12934_c0)
   3-hydroxytetradecanoyl-acp => H2O + (2E)-Tetradecenoyl-[acp]  (cytosol)

158. RXN-7678 (rxn30917_c0)
   NADP + Chlorophyll b => NADPH + O2 + 7(1)-Hydroxychlorophyll a  (cytosol)

159. quinone reductase (rxn08976_c0), EC 1.6.5.2, 1.6.5.3
   2-Demethylmenaquinone 8 + NADH + H+ => 2-Demethylmenaquinol 8 + NAD  (cytosol)
   Genes: CDB46043.1

160. fumarate reductase (rxn08528_c0), EC 1.3.99.1
   Fumarate + 2-Demethylmenaquinol 8 => Succinate + 2-Demethylmenaquinone 8  (cytosol)

161. Glycolate oxidase (rxn08657_c0)
   Glycolate + 2-Demethylmenaquinone 8 => Glyoxalate + 2-Demethylmenaquinol 8  (cytosol)
   Genes: CDB44920.1 or CDB44921.1

Genes: CDB45913.1, CDB46418.1, CDB46502.1, CDB46908.1, CDB45043.1, CDB45595.1, CDB46512.1, CDB46914.1, CDB46067.1, CDB46459.1, CDB46918.1, CDB46511.1, CDB46909.1, CDB45202.1, CDB45805.1, CDB44917.1, CDB45573.1, CDB46436.1, CDB46532.1, CDB46563.1, CDB45031.1, CDB44955.1, CDB46345.1, CDB46292.1, CDB46516.1, CDB46430.1, CDB46245.1, CDB45757.1, CDB45193.1, CDB46061.1, CDB46848.1, CDB46043.1, CDB46531.1, CDB45599.1, CDB46357.1, CDB46213.1, CDB45192.1, CDB45765.1, CDB46149.1, CDB46455.1, CDB45021.1, CDB45022.1, CDB46906.1, CDB45196.1, CDB45574.1, CDB47030.1, CDB46440.1, CDB46408.1, CDB45229.1, CDB46064.1, CDB45026.1, CDB45118.1, CDB46054.1, CDB45801.1, CDB45867.1, CDB45042.1, CDB45334.1, CDB45024.1, CDB47053.1, CDB45241.1, CDB47039.1, CDB47041.1, CDB46423.1, CDB45562.1, CDB46970.1, CDB46974.1, CDB47033.1, CDB47021.1, CDB45117.1, CDB47049.1, CDB45187.1, CDB46971.1, CDB47052.1, CDB47057.1, CDB44938.1, CDB47022.1, CDB47056.1, CDB46291.1, CDB46950.1, CDB46075.1, CDB47046.1, CDB44937.1, CDB46907.1, CDB45727.1, CDB46510.1, CDB47054.1, CDB44939.1, CDB47044.1, CDB45651.1, CDB47038.1, CDB45212.1, CDB47055.1, CDB46997.1, CDB45029.1, CDB46337.1, CDB47050.1, CDB46461.1, CDB45549.1, CDB47047.1, CDB45206.1, CDB45025.1, CDB47042.1, CDB45868.1, CDB47043.1, CDB45044.1, CDB47034.1, CDB45227.1, CDB46963.1, CDB46448.1, CDB47040.1, CDB47029.1, CDB45041.1, CDB47031.1, CDB45828.1, CDB45333.1, CDB46203.1, CDB46489.1, CDB45228.1, CDB46964.1, CDB47032.1, CDB47051.1, CDB45809.1, CDB47048.1, CDB45239.1, CDB47045.1, CDB45023.1, CDB46098.1, CDB45142.1, CDB45608.1, CDB46693.1, CDB45840.1, CDB46708.1, CDB45307.1, CDB45308.1, CDB45786.1, CDB45788.1, CDB46050.1, CDB46051.1, CDB45195.1, CDB46844.1, CDB46843.1, CDB46846.1, CDB44920.1, CDB44921.1, CDB45979.1, CDB46782.1, CDB45977.1, CDB45114.1, CDB47036.1, CDB46653.1, CDB46437.1, CDB46157.1, CDB46068.1, CDB45292.1, CDB45297.1, CDB45045.1, CDB46592.1, CDB46520.1, CDB46624.1